Penicillin and cephalosporin biosynthesis in Mycolicibacterium wolinskyi
Subsystem of 59750.5 (emmamglass/ProbioticsAndWomensHealth), a genome-scale metabolic model of Mycolicibacterium wolinskyi. It holds 4 reactions and 5 genes.
The model file names no subsystems; reactions are grouped by the subsystem or pathway that their identifiers have in BiGG, VMH, KEGG or MetaCyc, so a group may be only a fragment of its pathway.
Identifiers like rtn:A6122_2795 are KEGG genes, often of other species, which seem to stand in for this genome's matching genes.

1. Cephalosporin-C acetylhdrolase (rxn02196_c), EC 3.1.1.41
   Cephalosporin C + H2O ⇌ Deacetylcephalosporin C + Acetate + H+  (cytosol)
   Genes: rtn:A6122_2795 or strr:EKD16_07995

2. penicillin-N,2-oxoglutarate:oxygen oxidoreductase (ring-expanding) (rxn03613_c), EC 1.14.20.1
   Penicillin N + O2 + 2-Oxoglutarate → DAOC + H2O + CO2 + Succinate  (cytosol)
   Genes: amyy:YIM_39200

3. Penicillin amidohydrolase (rxn06112_c), EC 3.5.1.11
   Penam + H2O ⇌ 6-Aminopenicillanate + Carboxylic acid  (cytosol)
   Genes: psuu:Psuf_084930

4. rxn03327 (rxn03327_c), EC 1.21.3.1
   ACV + O2 → Isopenicillin N + 2 H2O  (cytosol)
   Genes: amyy:YIM_39180